70255.15 (emmamglass/ProbioticsAndWomensHealth): Fatty acid elongation
Organism: Staphylococcus condimenti
19 reactions and 5 genes.
The model file names no subsystems; reactions are grouped by the subsystem or pathway that their identifiers have in BiGG, VMH, KEGG or MetaCyc, so a group may be only a fragment of its pathway.
Identifiers like scv:A4G25_08180 are KEGG genes, often of other species, which seem to stand in for this genome's matching genes.

1. 3-Hydroxyacyl-Coa Dehydrogenase (C16:0), EC 1.1.1.211, 1.1.1.35
   3-Oxopalmitoyl-CoA + NADH + H+ <-> (S)-3-Hydroxyhexadecanoyl-CoA + NAD  (cytosol)
   Genes: scv:A4G25_08180

2. Enoyl-Coa Hydratase (C16:0), EC 4.2.1.17, 4.2.1.74
   (S)-3-Hydroxyhexadecanoyl-CoA <-> (2E)-Hexadecenoyl-CoA + H2O  (cytosol)
   Genes: dex:HWD60_13890

3. 3-Hydroxyacyl-Coa Dehydrogenase (C10:0), EC 1.1.1.211, 1.1.1.35
   3-Oxodecanoyl-CoA + NADH + H+ <-> (S)-Hydroxydecanoyl-CoA + NAD  (cytosol)
   Genes: scv:A4G25_08180

4. Enoyl-Coa Hydratase (C10:0), EC 4.2.1.17, 4.2.1.74
   (S)-Hydroxydecanoyl-CoA <-> (2E)-Decenoyl-CoA + H2O  (cytosol)
   Genes: dex:HWD60_13890

5. 3-Hydroxyacyl-Coa Dehydrogenase (C12:0), EC 1.1.1.211, 1.1.1.35
   3-Oxododecanoyl-CoA + NADH + H+ <-> (S)-3-Hydroxydodecanoyl-CoA + NAD  (cytosol)
   Genes: scv:A4G25_08180

6. Enoyl-Coa Hydratase (C12:0), EC 4.2.1.17, 4.2.1.74
   (S)-3-Hydroxydodecanoyl-CoA <-> (2E)-Dodecenoyl-CoA + H2O  (cytosol)
   Genes: dex:HWD60_13890

7. 3-Hydroxyacyl-Coa Dehydrogenase (C14:0), EC 1.1.1.211, 1.1.1.35
   3-Oxotetradecanoyl-CoA + NADH + H+ <-> (S)-3-Hydroxytetradecanoyl-CoA + NAD  (cytosol)
   Genes: scv:A4G25_08180

8. Enoyl-Coa Hydratase (C14:0), EC 4.2.1.17, 4.2.1.74
   (S)-3-Hydroxytetradecanoyl-CoA <-> (2E)-Tetradecenoyl-CoA + H2O  (cytosol)
   Genes: dex:HWD60_13890

9. 3-ketoacyl-CoA thiolase, EC 2.3.1.16
   CoA + 3-Oxododecanoyl-CoA <-> Decanoyl-CoA + Acetyl-CoA  (cytosol)
   Genes: scv:A4G25_08175

10. Acetyl-Coa C-Acyltransferase, Putative / 3-Ketoacyl-Coa Thiolase, Putative, EC 2.3.1.16, 2.3.1.9
   Butyryl-CoA + Acetyl-CoA <-> CoA + 3-Oxohexanoyl-CoA  (cytosol)
   Genes: scv:A4G25_08175 or scv:A4G25_10715 or sca:SCA_2088

11. 3-Hydroxyacyl-Coa Dehydrogenase (C6:0), EC 1.1.1.211, 1.1.1.35
   3-Oxohexanoyl-CoA + NADH + H+ <-> (S)-Hydroxyhexanoyl-CoA + NAD  (cytosol)
   Genes: scv:A4G25_08180

12. Enoyl-Coa Hydratase (C6:0), EC 4.2.1.-, 4.2.1.17, 4.2.1.74
   (S)-Hydroxyhexanoyl-CoA <-> H2O + (2E)-Hexenoyl-CoA  (cytosol)
   Genes: dex:HWD60_13890

13. 3-ketoacyl-CoA thiolase, EC 2.3.1.155, 2.3.1.16
   CoA + 3-Oxopalmitoyl-CoA <-> Myristoyl-CoA + Acetyl-CoA  (cytosol)
   Genes: scv:A4G25_08175

14. Acetyl-Coa C-Acyltransferase, Putative / 3-Ketoacyl-Coa Thiolase, Putative, EC 2.3.1.16
   Hexanoyl-CoA + Acetyl-CoA <-> CoA + 3-Oxooctanoyl-CoA  (cytosol)
   Genes: scv:A4G25_08175

15. 3-Hydroxyacyl-Coa Dehydrogenase (C8:0), EC 1.1.1.211, 1.1.1.35
   3-Oxooctanoyl-CoA + NADH + H+ <-> (S)-Hydroxyoctanoyl-CoA + NAD  (cytosol)
   Genes: scv:A4G25_08180

16. Enoyl-Coa Hydratase (C8:0), EC 4.2.1.17, 4.2.1.74
   (S)-Hydroxyoctanoyl-CoA <-> (2E)-Octenoyl-CoA + H2O  (cytosol)
   Genes: dex:HWD60_13890

17. 3-ketoacyl-CoA thiolase, EC 2.3.1.16
   CoA + 3-Oxotetradecanoyl-CoA <-> Lauroyl-CoA + Acetyl-CoA  (cytosol)
   Genes: scv:A4G25_08175

18. 3-ketoacyl-CoA thiolase, EC 2.3.1.16
   CoA + 3-Oxodecanoyl-CoA <-> Octanoyl-CoA + Acetyl-CoA  (cytosol)
   Genes: scv:A4G25_08175

19. (3S)-3-Hydroxyacyl-CoA hydro-lyase, EC 4.2.1.-, 4.2.1.134, 4.2.1.17
   (S)-3-Hydroxyacyl-CoA <-> trans-2-Enoyl-CoA + H2O  (cytosol)
   Genes: dex:HWD60_13890